M. tuberculosis iNJ661 (Braden-Griebel/mycogeneexplorer): Urea Cycle
Organism: Mycobacterium tuberculosis H37Rv
9 reactions and 7 genes.

1. acetylornithine transaminase (ACOTA), EC 2.6.1.11
   N2-Acetyl-L-ornithine + 2-Oxoglutarate <=> N-Acetyl-L-glutamate 5-semialdehyde + L-Glutamate  (cytosol)
   Genes: argD [Rv1655]

2. N-acetyl-g-glutamyl-phosphate reductase (AGPR), EC 1.2.1.38
   N-Acetyl-L-glutamate 5-semialdehyde + NADP+ + Phosphate <=> N-Acetyl-L-glutamyl 5-phosphate + H+ + NADPH  (cytosol)
   Genes: argC [Rv1652]

3. N-acetylglutamate synthase (ACGS), EC 2.3.1.1
   Acetyl-CoA + L-Glutamate => N-Acetyl-L-glutamate + CoA + H+  (cytosol)
   Genes: argJ [Rv1653]

4. acetylglutamate kinase (ACGK), EC 2.7.2.8
   N-Acetyl-L-glutamate + ATP => N-Acetyl-L-glutamyl 5-phosphate + ADP  (cytosol)
   Genes: argB [Rv1654]

5. ornithine transacetylase (ORNTAC), EC 2.3.1.35
   N2-Acetyl-L-ornithine + L-Glutamate <=> N-Acetyl-L-glutamate + Ornithine  (cytosol)
   Genes: argJ [Rv1653]

6. glutamate 5-kinase (GLU5K), EC 2.7.2.11
   ATP + L-Glutamate => ADP + L-Glutamate 5-phosphate  (cytosol)
   Genes: proB [Rv2439c]

7. glutamate-5-semialdehyde dehydrogenase (G5SD), EC 1.2.1.41
   L-Glutamate 5-phosphate + H+ + NADPH => L-Glutamate 5-semialdehyde + NADP+ + Phosphate  (cytosol)
   Genes: proA [Rv2427c]

8. glutamate-5-semialdehyde dehydrogenase (G5SD2), EC 1.2.1.41
   L-Glutamate 5-phosphate + H+ + NADH => L-Glutamate 5-semialdehyde + NAD+ + Phosphate  (cytosol)
   Genes: proA [Rv2427c]

9. spermidine synthase (SPMS), EC 2.5.1.16
   S-Adenosylmethioninamine + Putrescine => 5-Methylthioadenosine + H+ + Spermidine  (cytosol)
   Genes: speE [Rv2601]

Genes: argB, argJ, argD, argC, proA, proB, speE